One subsystem of AGORA2 Escherichia coli O104 H4 str LB226692, a genome-scale metabolic model of Escherichia coli O104 H4 str LB226692, version 2.01: 11 reactions and 19 genes.

- D-Glutamate <-> L-glutamate in the cytosol. glutamate racemase (EC 5.1.1.3), encoded by 1040638.5.4547.peg.
- 4-Aminobutanoate + 2-Oxoglutarate <-> L-glutamate + Succinic semialdehyde in the cytosol. 4-aminobutyrate transaminase (EC 2.6.1.19), encoded by Escherichia_coli_O104_H4_str_LB226692__.RAST.CDS.4312 or Escherichia_coli_O104_H4_str_LB226692__.RAST.CDS.2754.
- 2-Oxoglutarate + L-alanine <-> L-glutamate + Pyruvate in the cytosol. L-Alanine Transaminase (EC 2.6.1.2), encoded by 1040638.5.2578.peg.
- ATP + L-glutamate + Ammonium -> ADP + L-glutamine + proton + hydrogenphosphate in the cytosol. Glutamine Synthetase (EC 6.3.1.2), encoded by 1040638.5.4432_18.peg.
- L-glutamine + Water -> L-glutamate + Ammonium in the cytosol. glutaminase (EC 1.4.1.13, 1.4.7.1, 3.5.1.2, 3.5.1.38, 4.3.3.6, 6.3.4.2, 6.3.5.2, 6.3.5.4, 6.3.5.5), encoded by 1040638.5.1721.peg or 1040638.5.535.peg.
- L-glutamate + proton -> 4-Aminobutanoate + Carbon dioxide in the cytosol. Glutamate Decarboxylase (EC 4.1.1.15), encoded by Escherichia_coli_O104_H4_str_LB226692__.RAST.CDS.1726 or Escherichia_coli_O104_H4_str_LB226692__.RAST.CDS.4150.
- L-glutamate + Water + Nicotinamide adenine dinucleotide phosphate <-> 2-Oxoglutarate + proton + Nicotinamide adenine dinucleotide phosphate - reduced + Ammonium in the cytosol. glutamate dehydrogenase (NADP) (EC 1.4.1.4), encoded by 1040638.5.1958_8.peg.
- 2 L-glutamate + Nicotinamide adenine dinucleotide phosphate <-> 2-Oxoglutarate + L-glutamine + proton + Nicotinamide adenine dinucleotide phosphate - reduced in the cytosol. L-Glutamate:NADP+ oxidoreductase (transaminating) (EC 1.4.1.13), encoded by Escherichia_coli_O104_H4_str_LB226692__.RAST.CDS.2051 and (Escherichia_coli_O104_H4_str_LB226692__.RAST.CDS.2050 or Escherichia_coli_O104_H4_str_LB226692__.RAST.CDS.2787).
- 2-Oxoglutarate + L-glutamine + proton + Nicotinamide adenine dinucleotide - reduced -> 2 L-glutamate + Nicotinamide adenine dinucleotide in the cytosol. glutamate synthase (NADH2) (EC 1.4.1.13), encoded by 1040638.5.2767_2.peg or 1040638.5.3224_2.peg or 1040638.5.3225_2.peg or 1040638.5.3684_1.peg or 1040638.5.3685_2.peg.
- 1-Pyrroline-5-carboxylate + 2 Water + Nicotinamide adenine dinucleotide -> L-glutamate + proton + Nicotinamide adenine dinucleotide - reduced in the cytosol. 1-pyrroline-5-carboxylate dehydrogenase (EC 1.5.1.12), encoded by Escherichia_coli_O104_H4_str_LB226692__.RAST.CDS.4769.
- L-Glutamate 5-semialdehyde + Water + Nicotinamide adenine dinucleotide -> L-glutamate + 2 proton + Nicotinamide adenine dinucleotide - reduced in the cytosol. 1-pyrroline-5-carboxylate dehydrogenase (EC 1.5.1.12), encoded by Escherichia_coli_O104_H4_str_LB226692__.RAST.CDS.4769.

Subsystem: Glutamate metabolism